Organism: Mus musculus
Category: Metabolic
Propagated by homology from PW040111

## Description
A triglyceride (TG, triacylglycerol, TAG, or triacylglyceride) is an ester derived from glycerol and three fatty acids. Triglycerides are the main constituents of body fat in humans and other animals, as well as vegetable fat. They are also present in the blood to enable the bidirectional transference of adipose fat and blood glucose from the liver, and are a major component of human skin oils. (Wikipedia) De novo biosynthesis of triglycerides is also known as the phosphatidic acid pathway, and it is mainly associated with the liver and adipose tissue. All membrane-localized enzymes are coloured dark green in the image. First, dihydroxyacetone phosphate (or glycerone phosphate) from glycolysis is used by the cytosolic enzyme glycerol-3-phosphate dehydrogenase [NAD(+)] to synthesize sn-glycerol 3-phosphate. Second, the mitochondrial outer membrane enzyme glycerol-3-phosphate acyltransferase esterifies an acyl-group to the sn-1 position of sn-glycerol 3-phosphate to form 1-acyl-sn-glycerol 3-phosphate (lysophosphatidic acid or LPA). The next three steps are localized to the endoplasmic reticulum membrane. The enzyme 1-acyl-sn-glycerol-3-phosphate acyltransferase converts LPA into phosphatidic acid (1,2-diacyl-sn-glycerol 3-phosphate) by esterifying an acyl-group to the sn-2 position of the glycerol backbone. Next, magnesium-dependent phosphatidate phosphatase catalyzes the conversion of phosphatidic acid into diacylglycerol. Last, the enzyme diacylglycerol O-acyltransferase synthesizes triacylglycerol from diacylglycerol and a fatty acyl-CoA.

## Proteins
Glycerol-3-phosphate dehydrogenase [NAD(+)], cytoplasmic (Gpd1, P13707)

## Metabolites
Anteisoheneicosanoyl-CoA; Anteisopentacosanoyl-CoA; Coenzyme A; DG(a-25:0/a-21:0/0:0); Dihydroxyacetone phosphate; Glycerol 3-phosphate; Hydrogen Ion; LysoPA(a-25:0/0:0); NAD; NADH; Nonadecanoyl-CoA; PA(a-25:0/a-21:0); Phosphate; TG(a-25:0/a-21:0/19:0); Water

## Reactions among these elements
1. Dihydroxyacetone phosphate + NADH => Glycerol 3-phosphate + NAD; enzyme: Glycerol-3-phosphate dehydrogenase [NAD(+)], cytoplasmic (Gpd1)
2. Anteisopentacosanoyl-CoA + Glycerol 3-phosphate => Coenzyme A + LysoPA(a-25:0/0:0); enzyme: Glycerol-3-phosphate acyltransferase (Gpam)
3. LysoPA(a-25:0/0:0) + Anteisoheneicosanoyl-CoA => Coenzyme A + PA(a-25:0/a-21:0); enzyme: 1-Acyl-sn-glycerol-3-phosphate acyltransferase
4. PA(a-25:0/a-21:0) + Water => DG(a-25:0/a-21:0/0:0) + Phosphate; enzyme: Phosphatidate phosphatase
5. DG(a-25:0/a-21:0/0:0) + Nonadecanoyl-CoA => TG(a-25:0/a-21:0/19:0) + Coenzyme A; enzyme: Diacylglycerol O-acyltransferase

Pathway: De Novo Triacylglycerol Biosynthesis TG(a-25:0/a-21:0/19:0) (PW148689)